Model Exported from COBRA Toolbox (emilpaulitz/PCM): porphyrin and chlorophyll metabolism
Organism: an organism or community that the file does not name
61 reactions and 28 genes.

reaction | equation | compartment | EC | gene rule | PMID
CPPGO_h_EXP_1: coproporphyrinogen III oxidase d0 | O2, oxygen + 2 H+, proton + Coproporphyrinogen_III + 0.639149 prot_G00409 -> 2 H2O, water + Protoporphyrinogen_IX + 2 CO2, carbon dioxide | chloroplast | 1.3.3.3 | ATN13_1G12460 | -
MgPPL_h_EXP_1: Mg-protoporphyrin IX magnesio-lyase d0 | H2O, water + Adenosine 5-triphosphate + Magnesium_cation + Protoporphyrin + 64.3889 prot_G00001 + 35.7426 prot_G01028 + 119.072 prot_G01203 -> Adenosine 5-diphosphate + Orthophosphate + 3 H+, proton + Magnesium_protoporphyrin | chloroplast | 6.6.1.1 | ATN13_1G17440 and ATN13_4G25760 and ATN13_5G21440 | -
MgPPL_h_REV_EXP_1: Mg-protoporphyrin_IX_magnesio-lyase_d0 (reversible) | Adenosine 5-diphosphate + Orthophosphate + 3 H+, proton + Magnesium_protoporphyrin + 643.889 prot_G00001 + 357.426 prot_G01028 + 1190.72 prot_G01203 -> H2O, water + Adenosine 5-triphosphate + Magnesium_cation + Protoporphyrin | chloroplast | 6.6.1.1 | ATN13_1G17440 and ATN13_4G25760 and ATN13_5G21440 | -
MgPPL_h_EXP_2: Mg-protoporphyrin IX magnesio-lyase d0 | H2O, water + Adenosine 5-triphosphate + Magnesium_cation + Protoporphyrin + 643.889 prot_G00001 + 1190.72 prot_G01203 + 357.509 prot_G01363 -> Adenosine 5-diphosphate + Orthophosphate + 3 H+, proton + Magnesium_protoporphyrin | chloroplast | 6.6.1.1 | ATN13_1G17440 and ATN13_5G21440 and ATN13_5G45410 | -
MgPPL_h_REV_EXP_2: Mg-protoporphyrin_IX_magnesio-lyase_d0 (reversible) | Adenosine 5-diphosphate + Orthophosphate + 3 H+, proton + Magnesium_protoporphyrin + 643.889 prot_G00001 + 1190.72 prot_G01203 + 357.509 prot_G01363 -> H2O, water + Adenosine 5-triphosphate + Magnesium_cation + Protoporphyrin | chloroplast | 6.6.1.1 | ATN13_1G17440 and ATN13_5G21440 and ATN13_5G45410 | -
R00078_REV_EXP_1: Fe(II):oxygen oxidoreductase; (reversible) | 2 H2O, water + 4 Fe3+ + 0.364046 prot_Q9S756 -> O2, oxygen + 4 H+, proton + 4 Fe2+ | chloroplast | 1.16.3.1 | At2g40300 | -
CPPGO_h_EXP_2: coproporphyrinogen III oxidase d0 | O2, oxygen + 2 H+, proton + Coproporphyrinogen_III + 0.593437 prot_G01054 -> 2 H2O, water + Protoporphyrinogen_IX + 2 CO2, carbon dioxide | chloroplast | 1.3.3.3 | ATN13_4G13400 | -
R00078_REV_EXP_2: Fe(II):oxygen oxidoreductase; (reversible) | 2 H2O, water + 4 Fe3+ + 0.355882 prot_Q9SRL5 -> O2, oxygen + 4 H+, proton + 4 Fe2+ | chloroplast | 1.16.3.1 | At3g11050 | -
MgPPOR_h1: magnesium-protoporphyrin IX monomethyl ester (oxidative) cyclase | NADPH + O2, oxygen + H+, proton + Magnesium protoporphyrin monomethyl ester + 1.24699 prot_G00741 -> H2O, water + NADP+ + 13(1)-Hydroxy-magnesium-protoporphyrin IX 13-monomethyl ester | chloroplast | 1.14.13.81 | ATN13_3G52380 | -
R00078_REV_EXP_3: Fe(II):oxygen oxidoreductase; (reversible) | 2 H2O, water + 4 Fe3+ + 0.361638 prot_Q9LYN2 -> O2, oxygen + 4 H+, proton + 4 Fe2+ | chloroplast | 1.16.3.1 | At3g56090 | -
MgPPOR_h2: magnesium-protoporphyrin IX monomethyl ester (oxidative) cyclase | NADPH + O2, oxygen + H+, proton + 13(1)-Hydroxy-magnesium-protoporphyrin IX 13-monomethyl ester + 1.24699 prot_G00741 -> 2 H2O, water + NADP+ + 13(1)-Oxo-magnesium-protoporphyrin IX 13-monomethyl ester | chloroplast | 1.14.13.81 | ATN13_3G52380 | -
R00078_REV_EXP_4: Fe(II):oxygen oxidoreductase; (reversible) | 2 H2O, water + 4 Fe3+ + 0.353373 prot_Q39101 -> O2, oxygen + 4 H+, proton + 4 Fe2+ | chloroplast | 1.16.3.1 | At5g01600 | -
MgPPOR_h3: magnesium-protoporphyrin IX monomethyl ester (oxidative) cyclase | NADPH + O2, oxygen + 13(1)-Oxo-magnesium-protoporphyrin IX 13-monomethyl ester + 1.24699 prot_G00741 -> 2 H2O, water + NADP+ + Divinylprotochlorophyllide | chloroplast | 1.14.13.81 | ATN13_3G52380 | -
UBIS_h: uroporphyrinogen I synthetase d0 | H2O, water + 4 Porphobilinogen + 37.9278 prot_G01230 -> Hydroxymethylbilane + 4 Ammonia | chloroplast | 2.5.1.61 | ATN13_5G16950 | -
UROS_h: URO-synthase_d0 | Hydroxymethylbilane + 0.00887047 prot_G00530 -> H2O, water + Uroporphyrinogen_III | chloroplast | 4.2.1.75 | ATN13_2G25870 | -
UROS_h_REV: URO-synthase_d0 (reversible) | H2O, water + Uroporphyrinogen_III + 0.00887047 prot_G00530 -> Hydroxymethylbilane | chloroplast | 4.2.1.75 | ATN13_2G25870 | -
UPPD_h_EXP_1: uroporphyrinogen III decarboxylase d0 | 4 H+, proton + Uroporphyrinogen_III + 31.9444 prot_G00473 -> Coproporphyrinogen_III + 4 CO2, carbon dioxide | chloroplast | 4.1.1.37 | ATN13_2G39530 | -
UPPD_h_EXP_2: uroporphyrinogen III decarboxylase d0 | 4 H+, proton + Uroporphyrinogen_III + 33.8906 prot_G00914 -> Coproporphyrinogen_III + 4 CO2, carbon dioxide | chloroplast | 4.1.1.37 | ATN13_3G24060 | -
R06286_REV_EXP_1: chlorophyllide-a:NADP+ 7,8-oxidoreductase (reversible) | NADPH + 3 H+, proton + Divinylprotochlorophyllide + 172.931 prot_G01124 -> NADP+ + Divinyl chlorophyllide a | chloroplast | 1.3.1.33 | ATN13_4G34560 | -
R06272: chlorophyllide-a:NADP+ oxidoreductase | NADPH + Divinyl chlorophyllide a + 1.95861 prot_G01532 -> NADP+ + H+, proton + Chlorophyllide a | chloroplast | 1.3.1.75 | ATN13_5G26370 | -
ChlPLbR_h3_REV: chlorophyllide_b_reductase_d0 (reversible) | NADH + H+, proton + Chlorophyllide_b + 0.00325357 prot_G01243 -> 7(1)-Hydroxychlorophyllide_a + NAD+ | chloroplast | 1.1.1.294 | ATN13_5G13700 | -
ChlPLbR_h3: chlorophyllide b reductase d0 | 7(1)-Hydroxychlorophyllide_a + NAD+ + 20.5354 prot_G01243 -> NADH + H+, proton + Chlorophyllide_b | chloroplast | 1.1.1.294 | ATN13_5G13700 | -
ChlPLbR_h4_REV: chlorophyllide_b_reductase_d0 (reversible) | NADPH + H+, proton + Chlorophyllide_b + 17.682 prot_G01243 -> NADP+ + 7(1)-Hydroxychlorophyllide_a | chloroplast | 1.1.1.294 | ATN13_5G13700 | -
ChlPLbR_h4: chlorophyllide b reductase d0 | NADP+ + 7(1)-Hydroxychlorophyllide_a + 11.3678 prot_G01243 -> NADPH + H+, proton + Chlorophyllide_b | chloroplast | 1.1.1.294 | ATN13_5G13700 | -
ChlS_h1: chlorophyll synthase | H+, proton + Chlorophyllide a + [PR010401] Phytyl_diphosphate + 0.00490092 prot_G00769 -> Diphosphate, Pyrophosphate + [PR010401] Chlorophyll_a | chloroplast | 2.5.1.62 | ATN13_3G47460 | -
ChlS_h1_REV: chlorophyll synthase (reversible) | Diphosphate, Pyrophosphate + [PR010401] Chlorophyll_a + 0.00490092 prot_G00769 -> H+, proton + Chlorophyllide a + [PR010401] Phytyl_diphosphate | chloroplast | 2.5.1.62 | ATN13_3G47460 | -
ChlS_h2: chlorophyll synthase | 2 H+, proton + [PR010401] Phytyl_diphosphate + Chlorophyllide_b + 0.00490092 prot_G00769 -> Diphosphate, Pyrophosphate + [PR010401] Chlorophyll_b | chloroplast | 2.5.1.62 | ATN13_3G47460 | -
ChlS_h2_REV: chlorophyll synthase (reversible) | Diphosphate, Pyrophosphate + [PR010401] Chlorophyll_b + 0.00490092 prot_G00769 -> 2 H+, proton + [PR010401] Phytyl_diphosphate + Chlorophyllide_b | chloroplast | 2.5.1.62 | ATN13_3G47460 | -
R00078_EXP_1: Fe(II):oxygen oxidoreductase; | O2, oxygen + 4 H+, proton + 4 Fe2+ + 2.0623 prot_Q9S756 -> 2 H2O, water + 4 Fe3+ | chloroplast | 1.16.3.1 | At2g40300 | -
R00078_EXP_2: Fe(II):oxygen oxidoreductase; | O2, oxygen + 4 H+, proton + 4 Fe2+ + 2.01606 prot_Q9SRL5 -> 2 H2O, water + 4 Fe3+ | chloroplast | 1.16.3.1 | At3g11050 | -
R00078_EXP_3: Fe(II):oxygen oxidoreductase; | O2, oxygen + 4 H+, proton + 4 Fe2+ + 2.04866 prot_Q9LYN2 -> 2 H2O, water + 4 Fe3+ | chloroplast | 1.16.3.1 | At3g56090 | -
R00078_EXP_4: Fe(II):oxygen oxidoreductase; | O2, oxygen + 4 H+, proton + 4 Fe2+ + 2.00185 prot_Q39101 -> 2 H2O, water + 4 Fe3+ | chloroplast | 1.16.3.1 | At5g01600 | -
R00310_REV_EXP_1: protoheme ferro-lyase (protoporphyrin-forming) (reversible) | Heme + 2 H+, proton + 0.0271164 prot_O04921 -> Protoporphyrin + Fe2+ | chloroplast | 4.98.1.1 | At2g30390 | -
R00310_EXP_1: protoheme ferro-lyase (protoporphyrin-forming) | Protoporphyrin + Fe2+ + 183.091 prot_O04921 -> Heme + 2 H+, proton | chloroplast | 4.98.1.1 | At2g30390 | -
R00310_REV_EXP_2: protoheme ferro-lyase (protoporphyrin-forming) (reversible) | Heme + 2 H+, proton + 0.02492 prot_P42043 -> Protoporphyrin + Fe2+ | chloroplast | 4.98.1.1 | At5g26030 | -
R00310_EXP_2: protoheme ferro-lyase (protoporphyrin-forming) | Protoporphyrin + Fe2+ + 40.071 prot_P42043 -> Heme + 2 H+, proton | chloroplast | 4.98.1.1 | At5g26030 | -
R03845_REV_EXP_1: Chlorophyllide-a:NADP+ 7,8-oxidoreductase (reversible) | NADPH + H+, proton + Protochlorophyllide + 60.7879 prot_G01124 -> NADP+ + Chlorophyllide a | chloroplast | 1.3.1.33 | ATN13_4G34560 | -
R03845_EXP_1: Chlorophyllide-a:NADP+ 7,8-oxidoreductase | NADP+ + Chlorophyllide a + 172.931 prot_G01124 -> NADPH + H+, proton + Protochlorophyllide | chloroplast | 1.3.1.33 | ATN13_4G34560 | -
R03845_REV_EXP_2: Chlorophyllide-a:NADP+ 7,8-oxidoreductase (reversible) | NADPH + H+, proton + Protochlorophyllide + 61.5135 prot_G01317 -> NADP+ + Chlorophyllide a | chloroplast | 1.3.1.33 | ATN13_5G53290 | -
R03845_EXP_2: Chlorophyllide-a:NADP+ 7,8-oxidoreductase | NADP+ + Chlorophyllide a + 174.995 prot_G01317 -> NADPH + H+, proton + Protochlorophyllide | chloroplast | 1.3.1.33 | ATN13_5G53290 | -
R04109: L-glutamate-semialdehyde: NADP+ oxidoreductase(L-glutamyl-tRNA(Glu)-forming) | NADPH + H+, proton + L-Glutamyl-tRNA(Glu) + 0.447201 prot_standard -> NADP+ + S-4-Amino-5-oxopentanoate + tRNA(Glu) | chloroplast | 1.2.1.70 | - | -
R02272_EXP_1: (S)-4-Amino-5-oxopentanoate 4,5-aminomutase | S-4-Amino-5-oxopentanoate + 12.1743 prot_G00725 -> 5-Aminolevulinate | chloroplast | 5.4.3.8 | ATN13_3G44460 | -
PPBS_h: porphobilinogen synthase | 2 5-Aminolevulinate + 0.671411 prot_G00037 -> 2 H2O, water + H+, proton + Porphobilinogen | chloroplast | 4.2.1.24 | ATN13_1G62560 | -
R06272_REV: chlorophyllide-a:NADP+ oxidoreductase (reversible) | NADP+ + H+, proton + Chlorophyllide a + 3.00781 prot_G01532 -> NADPH + Divinyl chlorophyllide a | chloroplast | 1.3.1.75 | ATN13_5G26370 | -
R06286_EXP_1: chlorophyllide-a:NADP+ 7,8-oxidoreductase | NADP+ + Divinyl chlorophyllide a + 172.931 prot_G01124 -> NADPH + 3 H+, proton + Divinylprotochlorophyllide | chloroplast | 1.3.1.33 | ATN13_4G34560 | -
R06286_REV_EXP_2: chlorophyllide-a:NADP+ 7,8-oxidoreductase (reversible) | NADPH + 3 H+, proton + Divinylprotochlorophyllide + 174.995 prot_G01317 -> NADP+ + Divinyl chlorophyllide a | chloroplast | 1.3.1.33 | ATN13_5G53290 | -
R06286_EXP_2: chlorophyllide-a:NADP+ 7,8-oxidoreductase | NADP+ + Divinyl chlorophyllide a + 174.995 prot_G01317 -> NADPH + 3 H+, proton + Divinylprotochlorophyllide | chloroplast | 1.3.1.33 | ATN13_5G53290 | -
R06896: chlorophyllide-a:NADP+ oxidoreductase | NADPH + H+, proton + Divinylprotochlorophyllide + 1.95861 prot_G01532 -> NADP+ + Protochlorophyllide | chloroplast | 1.3.1.75 | ATN13_5G26370 | -
R08203: chlorophyllide-a,NADPH:oxygen 7(1)-oxidoreductase (hydroxylating) | NADPH + O2, oxygen + H+, proton + Chlorophyllide a + 1.13644 prot_G00264 -> H2O, water + NADP+ + 7(1)-Hydroxychlorophyllide_a | chloroplast | 1.14.13.122 | ATN13_1G46260 | -
R08204: 7(1)-hydroxychlorophyllide-a,NADPH:oxygen 7(1)-oxidoreductase | NADPH + O2, oxygen + H+, proton + 7(1)-Hydroxychlorophyllide_a + 1.13644 prot_G00264 -> 2 H2O, water + NADP+ + Chlorophyllide_b | chloroplast | 1.14.13.122 | ATN13_1G46260 | -
R10080: chlorophyllide-a oxygenase | 2 NADPH + 2 O2, oxygen + 2 H+, proton + Chlorophyllide a + 1.13644 prot_G00264 -> 3 H2O, water + 2 NADP+ + Chlorophyllide_b | chloroplast | 1.14.13.122 | ATN13_1G46260 | -
R02272_EXP_2: (S)-4-Amino-5-oxopentanoate 4,5-aminomutase | S-4-Amino-5-oxopentanoate + 12.217 prot_G01439 -> 5-Aminolevulinate | chloroplast | 5.4.3.8 | ATN13_5G62350 | -
R04109_REV: L-glutamate-semialdehyde: NADP+ oxidoreductase(L-glutamyl-tRNA(Glu)-forming) (reversible) | NADP+ + S-4-Amino-5-oxopentanoate + 0.447201 prot_standard + tRNA(Glu) -> NADPH + H+, proton + L-Glutamyl-tRNA(Glu) | chloroplast | 1.2.1.70 | - | -
GtRNAS_h: glutamate-tRNA synthetase | Adenosine 5-triphosphate + Glutamate + 0.447201 prot_standard + tRNA(Glu) -> Adenosine 5-monophosphate + Diphosphate, Pyrophosphate + L-Glutamyl-tRNA(Glu) | chloroplast | 6.1.1.17 | - | -
ChlPLbR_h1_REV: chlorophyllide_b_reductase_d0 (reversible) | NADH + [PR010401] Chlorophyll_b + 0.00325357 prot_G01243 -> 7(1)-Hydroxychlorophyll_a + NAD+ | chloroplast | 1.1.1.294 | ATN13_5G13700 | -
ChlPLbR_h1: chlorophyllide b reductase d0 | 7(1)-Hydroxychlorophyll_a + NAD+ + 20.5354 prot_G01243 -> NADH + [PR010401] Chlorophyll_b | chloroplast | 1.1.1.294 | ATN13_5G13700 | -
ChlPLbR_h2_REV: chlorophyllide_b_reductase_d0 (reversible) | NADPH + [PR010401] Chlorophyll_b + 17.682 prot_G01243 -> NADP+ + 7(1)-Hydroxychlorophyll_a | chloroplast | 1.1.1.294 | ATN13_5G13700 | -
ChlPLbR_h2: chlorophyllide b reductase d0 | NADP+ + 7(1)-Hydroxychlorophyll_a + 11.3678 prot_G01243 -> NADPH + [PR010401] Chlorophyll_b | chloroplast | 1.1.1.294 | ATN13_5G13700 | -
R03222: protoporphyrinogen-IX:oxygen oxidoreductase | 3 O2, oxygen + Protoporphyrinogen_IX + 2.22153 prot_G01174 -> 3 Hydrogen peroxide + Protoporphyrin | chloroplast | 1.3.3.4 | ATN13_4G11790 | -
R04237: S-adenosyl-L-methionine:magnesium-protoporphyrin-IX O-methyltransferase | Magnesium_protoporphyrin + S-Adenosylmethionine + 55.8611 prot_G01046 -> Magnesium protoporphyrin monomethyl ester + Adenosylhomocysteine | chloroplast | 2.1.1.11 | ATN13_4G32080 | -
R04237_REV: S-adenosyl-L-methionine:magnesium-protoporphyrin-IX O-methyltransferase (reversible) | Magnesium protoporphyrin monomethyl ester + Adenosylhomocysteine + 55.8611 prot_G01046 -> Magnesium_protoporphyrin + S-Adenosylmethionine | chloroplast | 2.1.1.11 | ATN13_4G32080 | -

Genes: ATN13_1G12460, ATN13_4G13400, ATN13_5G13700, ATN13_3G47460, ATN13_1G17440, ATN13_4G25760, ATN13_5G21440, ATN13_5G45410, ATN13_3G52380, ATN13_1G62560, At2g40300, At3g11050, At3g56090, At5g01600, At2g30390, At5g26030, ATN13_3G44460, ATN13_5G62350, ATN13_4G11790, ATN13_4G34560, ATN13_5G53290, ATN13_4G32080, ATN13_5G26370, ATN13_1G46260, ATN13_5G16950, ATN13_2G39530, ATN13_3G24060, ATN13_2G25870